Starch and sucrose metabolism - Hydrogenophaga sp. RAC07
KEGG pathway hyr00500
Organism: Hydrogenophaga sp. RAC07 (Prokaryotes > Bacteria > Betaproteobacteria > Hydrogenophaga)
Genes are placed on KEGG's reference pathway by orthology. The organism may not use every step.
Only part of this genome's gene assignments is listed here.
Class: Metabolism > Carbohydrate metabolism

## Trehalose biosynthesis, D-glucose-1P => trehalose (module M00565, complete in this genome)
(1) D-Glucose 1-phosphate => ADP-glucose. ATP + D-Glucose 1-phosphate <=> Diphosphate + ADP-glucose (R00948, EC 2.7.7.27). Catalysed by glucose-1-phosphate adenylyltransferase: glgC (BSY239_3562).
(2) ADP-glucose => Amylose. ADP-glucose + Amylose <=> ADP + Amylose (R02421, EC 2.4.1.21). Catalysed by starch synthase: glgA (BSY239_3563).
(3) Amylose <=> Starch (R02110, EC 2.4.1.18). Catalysed by 1,4-alpha-glucan branching enzyme: glgB (BSY239_3559), glgB (BSY239_9).
(4) Starch => Maltodextrin. Starch + n H2O <=> (n+1) Maltodextrin (R11261, EC 3.2.1.68). Catalysed by isoamylase: glgX (BSY239_13).
(5) Maltodextrin <=> 1-alpha-D-[(1->4)-alpha-D-Glucosyl](n-1)-alpha-D-glucopyranoside (R01824, EC 5.4.99.15). Catalysed by (1->4)-alpha-D-glucan 1-alpha-D-glucosylmutase: treY (BSY239_15).
(6) 1-alpha-D-[(1->4)-alpha-D-Glucosyl](n-1)-alpha-D-glucopyranoside => alpha,alpha-Trehalose. 1-alpha-D-[(1->4)-alpha-D-Glucosyl](n-1)-alpha-D-glucopyranoside + H2O <=> alpha,alpha-Trehalose + Maltodextrin (R11256, EC 3.2.1.141). Catalysed by maltooligosyltrehalose trehalohydrolase: treZ (BSY239_14).

## Further reactions
* D-Glucose 1-phosphate => UDP-glucose. UTP + D-Glucose 1-phosphate <=> Diphosphate + UDP-glucose (R00289, EC 2.7.7.9). Catalysed by UTP--glucose-1-phosphate uridylyltransferase: galU (BSY239_2533).
* Starch => D-Glucose 1-phosphate. Starch + Orthophosphate <=> Amylose + D-Glucose 1-phosphate (R02111, EC 2.4.1.1). Catalysed by glycogen phosphorylase: glgP (BSY239_3564); 4-alpha-glucanotransferase: malQ (BSY239_3561); glycogen debranching enzyme: glgX (BSY239_3560).
* D-Glucose => D-Glucose 6-phosphate. ATP + D-Glucose <=> ADP + D-Glucose 6-phosphate (R00299, EC 2.7.1.2). Catalysed by glucokinase: glk (BSY239_3451).
* D-Glucose 6-phosphate <=> D-Fructose 6-phosphate (R00771, EC 5.3.1.9). Catalysed by glucose-6-phosphate isomerase: BSY239_1010.
* UDP-glucose + D-Glucose 6-phosphate => alpha,alpha'-Trehalose 6-phosphate. UDP-glucose + alpha-D-Glucose 6-phosphate <=> UDP + alpha,alpha'-Trehalose 6-phosphate (R02737, EC 2.4.1.15). Catalysed by trehalose 6-phosphate synthase: otsA (BSY239_3440).
* alpha,alpha'-Trehalose 6-phosphate => alpha,alpha-Trehalose. alpha,alpha'-Trehalose 6-phosphate + H2O <=> alpha,alpha-Trehalose + Orthophosphate (R02778, EC 3.1.3.12). Catalysed by trehalose 6-phosphate phosphatase: otsB (BSY239_3438).
* alpha-Maltose 1-phosphate => Amylose. alpha-Maltose 1-phosphate + Amylose(n) <=> Orthophosphate + Amylose(n+2) (R09994, EC 2.4.99.16). Catalysed by starch synthase (maltosyl-transferring): BSY239_10.
* Starch <=> Dextrin + Maltose (R02112, EC 3.2.1.1). Catalysed by maltose alpha-D-glucosyltransferase / alpha-amylase: treS (BSY239_11).
* Maltose <=> alpha,alpha-Trehalose (R01557, EC 5.4.99.16). Catalysed by maltose alpha-D-glucosyltransferase / alpha-amylase: treS.
* Maltose => D-Glucose + Amylose. Amylose + n D-Glucose <=> n Maltose (R05196, EC 2.4.1.25). Catalysed by 4-alpha-glucanotransferase: malQ.
* Maltodextrin => Maltose. Maltodextrin + H2O <=> Maltose (R11262, EC 3.2.1.1). Catalysed by maltose alpha-D-glucosyltransferase / alpha-amylase: treS.
* D-Fructose => D-Fructose 6-phosphate. ATP + D-Fructose <=> ADP + D-Fructose 6-phosphate (R00760, EC 2.7.1.4). Catalysed by fructokinase: BSY239_1015.

## Modules complete in this genome
* Trehalose biosynthesis, D-glucose-1P => trehalose (M00565)
* Glycogen biosynthesis, glucose-1P => glycogen/starch (M00854)
